One subsystem of EMBL GEMs Ruminococcus albus 7 DSM 20455, a genome-scale metabolic model of Ruminococcus albus 7 DSM 20455: 8 reactions and 6 genes.
The model file names no subsystems; reactions are grouped by the subsystem or pathway that their identifiers have in BiGG, VMH, KEGG or MetaCyc, so a group may be only a fragment of its pathway.

1. D-serine dehydrogenase
   NADP+ + D-Serine ⇌ 2-Aminomalonate semialdehyde + H+ + NADPH  (cytosol)
   Genes: WP_013483697.1

2. L-serine dehydrogenase, EC 1.1.1.276
   NADP+ + L-Serine ⇌ 2-Aminomalonate semialdehyde + H+ + NADPH  (cytosol)
   Genes: WP_013483697.1

3. Phosphoglycerate dehydrogenase, EC 1.1.1.95
   3-Phospho-D-glycerate + NAD+ → 3-Phosphohydroxypyruvate + H+ + NADH  (cytosol)
   Genes: WP_013497724.1

4. Phosphoserine transaminase, EC 2.6.1.52
   3-Phosphohydroxypyruvate + L-Glutamate → 2-Oxoglutarate + O-Phospho-L-serine  (cytosol)
   Genes: WP_013497722.1

5. Phosphoserine phosphatase (L-serine), EC 3.1.3.3
   H2O + O-Phospho-L-serine → Phosphate + L-Serine  (cytosol)
   Genes: WP_013498318.1

6. Glycine hydroxymethyltransferase, reversible, EC 2.1.2.1
   L-Serine + 5,6,7,8-Tetrahydrofolate ⇌ Glycine + H2O + 5,10-Methylenetetrahydrofolate  (cytosol)
   Genes: WP_028504391.1

7. Glycine C-acetyltransferase, EC 2.3.1.37
   Acetyl-CoA + Glycine ⇌ L-2-Amino-3-oxobutanoate + CoA  (cytosol)

8. L-serine deaminase, EC 4.3.1.19
   L-Serine → Ammonium + Pyruvate  (cytosol)
   Genes: WP_013499607.1

Subsystem: Glycine and Serine Metabolism